A KEGG organism pathway
Organism: Acidipropionibacterium virtanenii (Prokaryotes > Bacteria > Actinomycetota > Acidipropionibacterium)
Genes are placed on KEGG's reference pathway by orthology. The organism may not use every step.

## Reaction sequence 1 (genes listed for only part of it)
(1) Acetyl-CoA => Malonyl-CoA. ATP + Acetyl-CoA + HCO3- <=> ADP + Orthophosphate + Malonyl-CoA (R00742, EC 6.4.1.2). Catalysed by acetyl-CoA/propionyl-CoA/long-chain acyl-CoA carboxylase, biotin carboxylase, biotin carboxyl carrier protein: cfiB (JS278_01071).
(2) Malonyl-CoA => Malonyl-[acyl-carrier protein]. Malonyl-CoA + Acyl-carrier protein <=> CoA + Malonyl-[acyl-carrier protein] (R01626, EC 2.3.1.39). Catalysed by [acyl-carrier-protein] S-malonyltransferase: pksC (JS278_00218), fabD (JS278_01836).
(3) From the substrate of step 1: Acetyl-CoA => Acetyl-[acyl-carrier protein]. Reaction R01624. No gene is listed for this step.
(4) Acetyl-[acyl-carrier protein] + Malonyl-[acyl-carrier protein] => Acetoacetyl-[acp]. Acetyl-[acyl-carrier protein] + Malonyl-[acyl-carrier protein] <=> Acetoacetyl-[acp] + CO2 + Acyl-carrier protein (R04355, EC 2.3.1.179). Catalysed by 3-oxoacyl-[acyl-carrier-protein] synthase II: fabF_2 (JS278_01839).
- Alternative to steps 3-4: Acetyl-CoA + Malonyl-[acyl-carrier protein] => Acetoacetyl-[acp]. Acetyl-CoA + Malonyl-[acyl-carrier protein] <=> Acetoacetyl-[acp] + CoA + CO2 (R10707, EC 2.3.1.180). Catalysed by 3-oxoacyl-[acyl-carrier-protein] synthase III: fabH (JS278_01837).

## Further reactions
- Acetoacetyl-[acp] => (3R)-3-Hydroxybutanoyl-[acyl-carrier protein]. (3R)-3-Hydroxybutanoyl-[acyl-carrier protein] + NADP+ <=> Acetoacetyl-[acp] + NADPH + H+ (R04533, EC 1.1.1.100). Catalysed by 3-oxoacyl-[acyl-carrier protein] reductase: fabG_1 (JS278_00024), fabG_2 (JS278_00219), gdhI (JS278_01252).
- (3R)-3-Hydroxybutanoyl-[acyl-carrier protein] => But-2-enoyl-[acyl-carrier protein]. (3R)-3-Hydroxybutanoyl-[acyl-carrier protein] <=> But-2-enoyl-[acyl-carrier protein] + H2O (R04428, EC 4.2.1.59). Catalysed by 3-hydroxyacyl-[acyl-carrier-protein] dehydratase: fabZ (JS278_00221).
- Butyryl-[acp] + Malonyl-[acyl-carrier protein] => 3-Oxohexanoyl-[acp]. Butyryl-[acp] + Malonyl-[acyl-carrier protein] <=> 3-Oxohexanoyl-[acp] + CO2 + Acyl-carrier protein (R04952, EC 2.3.1.179). Catalysed by 3-oxoacyl-[acyl-carrier-protein] synthase II: fabF_2.
- 3-Oxohexanoyl-[acp] => (3R)-3-Hydroxyhexanoyl-[acyl-carrier protein]. (3R)-3-Hydroxyhexanoyl-[acyl-carrier protein] + NADP+ <=> 3-Oxohexanoyl-[acp] + NADPH + H+ (R04953, EC 1.1.1.100). Catalysed by 3-oxoacyl-[acyl-carrier protein] reductase: fabG_1, fabG_2, gdhI.
- (3R)-3-Hydroxyhexanoyl-[acyl-carrier protein] => trans-Hex-2-enoyl-[acp]. (3R)-3-Hydroxyhexanoyl-[acyl-carrier protein] <=> trans-Hex-2-enoyl-[acp] + H2O (R04954, EC 4.2.1.59). Catalysed by 3-hydroxyacyl-[acyl-carrier-protein] dehydratase: fabZ.
- Hexanoyl-[acp] + Malonyl-[acyl-carrier protein] => 3-Oxooctanoyl-[acp]. Hexanoyl-[acp] + Malonyl-[acyl-carrier protein] <=> 3-Oxooctanoyl-[acp] + CO2 + Acyl-carrier protein (R04957, EC 2.3.1.179). Catalysed by 3-oxoacyl-[acyl-carrier-protein] synthase II: fabF_2.
- 3-Oxooctanoyl-[acp] => (3R)-3-Hydroxyoctanoyl-[acyl-carrier protein]. (3R)-3-Hydroxyoctanoyl-[acyl-carrier protein] + NADP+ <=> 3-Oxooctanoyl-[acp] + NADPH + H+ (R04536, EC 1.1.1.100). Catalysed by 3-oxoacyl-[acyl-carrier protein] reductase: fabG_1, fabG_2, gdhI.
- (3R)-3-Hydroxyoctanoyl-[acyl-carrier protein] => trans-Oct-2-enoyl-[acp]. (3R)-3-Hydroxyoctanoyl-[acyl-carrier protein] <=> trans-Oct-2-enoyl-[acp] + H2O (R04537, EC 4.2.1.59). Catalysed by 3-hydroxyacyl-[acyl-carrier-protein] dehydratase: fabZ.
- Octanoyl-[acp] + Malonyl-[acyl-carrier protein] => 3-Oxodecanoyl-[acp]. Octanoyl-[acp] + Malonyl-[acyl-carrier protein] <=> 3-Oxodecanoyl-[acp] + CO2 + Acyl-carrier protein (R04960, EC 2.3.1.179). Catalysed by 3-oxoacyl-[acyl-carrier-protein] synthase II: fabF_2.
- 3-Oxodecanoyl-[acp] => (3R)-3-Hydroxydecanoyl-[acyl-carrier protein]. (3R)-3-Hydroxydecanoyl-[acyl-carrier protein] + NADP+ <=> 3-Oxodecanoyl-[acp] + NADPH (R04534, EC 1.1.1.100). Catalysed by 3-oxoacyl-[acyl-carrier protein] reductase: fabG_1, fabG_2, gdhI.
- (3R)-3-Hydroxydecanoyl-[acyl-carrier protein] => trans-Dec-2-enoyl-[acp]. (3R)-3-Hydroxydecanoyl-[acyl-carrier protein] <=> trans-Dec-2-enoyl-[acp] + H2O (R04535, EC 4.2.1.59). Catalysed by 3-hydroxyacyl-[acyl-carrier-protein] dehydratase: fabZ.
- Decanoyl-[acp] + Malonyl-[acyl-carrier protein] => 3-Oxododecanoyl-[acp]. Decanoyl-[acp] + Malonyl-[acyl-carrier protein] <=> 3-Oxododecanoyl-[acp] + CO2 + Acyl-carrier protein (R04963, EC 2.3.1.179). Catalysed by 3-oxoacyl-[acyl-carrier-protein] synthase II: fabF_2.
- 3-Oxododecanoyl-[acp] => (3R)-3-Hydroxydodecanoyl-[acyl-carrier protein]. (3R)-3-Hydroxydodecanoyl-[acyl-carrier protein] + NADP+ <=> 3-Oxododecanoyl-[acp] + NADPH + H+ (R04964, EC 1.1.1.100). Catalysed by 3-oxoacyl-[acyl-carrier protein] reductase: fabG_1, fabG_2, gdhI.
- (3R)-3-Hydroxydodecanoyl-[acyl-carrier protein] => trans-Dodec-2-enoyl-[acp]. (3R)-3-Hydroxydodecanoyl-[acyl-carrier protein] <=> trans-Dodec-2-enoyl-[acp] + H2O (R04965, EC 4.2.1.59). Catalysed by 3-hydroxyacyl-[acyl-carrier-protein] dehydratase: fabZ.
- Dodecanoyl-[acyl-carrier protein] + Malonyl-[acyl-carrier protein] => 3-Oxotetradecanoyl-[acp]. Dodecanoyl-[acyl-carrier protein] + Malonyl-[acyl-carrier protein] <=> 3-Oxotetradecanoyl-[acp] + CO2 + Acyl-carrier protein (R04726, EC 2.3.1.179). Catalysed by 3-oxoacyl-[acyl-carrier-protein] synthase II: fabF_2.
- 3-Oxotetradecanoyl-[acp] => (3R)-3-Hydroxytetradecanoyl-[acyl-carrier protein]. (3R)-3-Hydroxytetradecanoyl-[acyl-carrier protein] + NADP+ <=> 3-Oxotetradecanoyl-[acp] + NADPH + H+ (R04566, EC 1.1.1.100). Catalysed by 3-oxoacyl-[acyl-carrier protein] reductase: fabG_1, fabG_2, gdhI.
- (3R)-3-Hydroxytetradecanoyl-[acyl-carrier protein] => trans-Tetradec-2-enoyl-[acp]. (3R)-3-Hydroxytetradecanoyl-[acyl-carrier protein] <=> trans-Tetradec-2-enoyl-[acp] + H2O (R04568, EC 4.2.1.59). Catalysed by 3-hydroxyacyl-[acyl-carrier-protein] dehydratase: fabZ.
- Tetradecanoyl-[acp] + Malonyl-[acyl-carrier protein] => 3-Oxohexadecanoyl-[acp]. Tetradecanoyl-[acp] + Malonyl-[acyl-carrier protein] <=> 3-Oxohexadecanoyl-[acp] + CO2 + Acyl-carrier protein (R04968, EC 2.3.1.179). Catalysed by 3-oxoacyl-[acyl-carrier-protein] synthase II: fabF_2.
- 3-Oxohexadecanoyl-[acp] => (3R)-3-Hydroxypalmitoyl-[acyl-carrier protein]. (3R)-3-Hydroxypalmitoyl-[acyl-carrier protein] + NADP+ <=> 3-Oxohexadecanoyl-[acp] + NADPH + H+ (R04543, EC 1.1.1.100). Catalysed by 3-oxoacyl-[acyl-carrier protein] reductase: fabG_1, fabG_2, gdhI.
- (3R)-3-Hydroxypalmitoyl-[acyl-carrier protein] => trans-Hexadec-2-enoyl-[acp]. (3R)-3-Hydroxypalmitoyl-[acyl-carrier protein] <=> trans-Hexadec-2-enoyl-[acp] + H2O (R04544, EC 4.2.1.59). Catalysed by 3-hydroxyacyl-[acyl-carrier-protein] dehydratase: fabZ.
- Hexadecanoic acid => Palmitoyl-CoA. ATP + Hexadecanoic acid + CoA <=> AMP + Palmitoyl-CoA + Diphosphate (R01280, EC 6.2.1.3). Catalysed by long-chain-fatty-acid---CoA ligase: JS278_00293, JS278_01180, JS278_01181, lcfB (JS278_01530).
- Hexadecanoyl-[acp] => 3-Oxostearoyl-[acp]. Hexadecanoyl-[acp] + Malonyl-[acyl-carrier protein] <=> 3-Oxostearoyl-[acp] + Acyl-carrier protein + CO2 (R07762, EC 2.3.1.179). Catalysed by 3-oxoacyl-[acyl-carrier-protein] synthase II: fabF_2.
- 3-Oxostearoyl-[acp] => (3R)-3-Hydroxyoctadecanoyl-[acyl-carrier protein]. 3-Oxostearoyl-[acp] + NADPH + H+ <=> (3R)-3-Hydroxyoctadecanoyl-[acyl-carrier protein] + NADP+ (R07763, EC 1.1.1.100). Catalysed by 3-oxoacyl-[acyl-carrier protein] reductase: fabG_1, fabG_2, gdhI.
- (3R)-3-Hydroxyoctadecanoyl-[acyl-carrier protein] => (2E)-Octadecenoyl-[acp]. (3R)-3-Hydroxyoctadecanoyl-[acyl-carrier protein] <=> (2E)-Octadecenoyl-[acp] + H2O (R07764, EC 2.3.1.-, 4.2.1.-). Catalysed by 3-hydroxyacyl-[acyl-carrier-protein] dehydratase: fabZ.

This pathway is Fatty acid metabolism - Acidipropionibacterium virtanenii.
KEGG pathway acij01212
Class: Pathway map

## Modules complete in this genome
- beta-Oxidation, acyl-CoA synthesis (M00086)
